Tyrosine metabolism in Desulfovibrio hydrothermalis AM13 = DSM 14728
Subsystem of Path2Models BMID000000142678, a genome-scale metabolic model of Desulfovibrio hydrothermalis AM13 = DSM 14728. It holds 6 reactions and 5 genes.
The model assigns no subsystems; reactions are grouped by the KEGG pathway of their KEGG reaction, so a group may be only a fragment of its pathway. Arrows are two-way because the pipeline did not curate directions.

- 2 H(+) + succinate(2-) + NADPH <-> 4-oxobutanoate + H2O + NADP(+) in the intracellular. Succinate-semialdehyde:NADP+ oxidoreductase (EC 1.2.1.16, 1.2.1.79), encoded by DESAM_20741.
- 2 H(+) + NADH(2-) + succinate(2-) <-> 4-oxobutanoate + H2O + NAD(+) in the intracellular. Succinate-semialdehyde:NAD+ oxidoreductase (EC 1.2.1.16, 1.2.1.24), encoded by DESAM_20741.
- 3,4-dihydroxyphenylethyleneglycol + NAD(+) <-> H(+) + NADH(2-) + 3,4-dihydroxymandelaldehyde in the intracellular. 3,4-dihydroxyphenylethyleneglycol:NAD+ oxidoreductase (EC 1.1.1.1), encoded by DESAM_20447.
- 2-oxoglutarate + L-tyrosine zwitterion <-> 3-(4-hydroxyphenyl)pyruvate + L-glutamate in the intracellular. L-tyrosine:2-oxoglutarate aminotransferase (EC 2.6.1.1, 2.6.1.5, 2.6.1.57, 2.6.1.9), encoded by DESAM_20796 or DESAM_21103 or DESAM_20554.
- H(+) + H2O + dioxygen + L-tyrosine zwitterion <-> H(+) + NH4(+) + 3-(4-hydroxyphenyl)pyruvate + hydrogen peroxide in the intracellular. L-Tyrosine:oxygen oxidoreductase (deaminating) (EC 1.4.3.2), encoded by DESAM_20554 or DESAM_20796 or DESAM_21103.
- pyruvate + L-tyrosine zwitterion <-> 3-(4-hydroxyphenyl)pyruvate + L-alanine zwitterion in the intracellular. L-tyrosine:pyruvate aminotransferase (EC 2.6.1.58), encoded by DESAM_20554 or DESAM_20796 or DESAM_21103.

Genes: DESAM_20741, DESAM_20447, DESAM_20796, DESAM_21103, DESAM_20554